De Novo Triacylglycerol Biosynthesis TG(22:1(13Z)/22:2(13Z,16Z)/18:3(6Z,9Z,12Z)) (SMP0137007)

Organism: Mus musculus
Category: Metabolite Pathway / Metabolic

Summary:
A triglyceride (TG, triacylglycerol, TAG, or triacylglyceride) is an ester derived from glycerol and three fatty acids. Triglycerides are the main constituents of body fat in humans and other animals, as well as vegetable fat. They are also present in the blood to enable the bidirectional transference of adipose fat and blood glucose from the liver, and are a major component of human skin oils. (Wikipedia) De novo biosynthesis of triglycerides is also known as the phosphatidic acid pathway, and it is mainly associated with the liver and adipose tissue. All membrane-localized enzymes are coloured dark green in the image. First, dihydroxyacetone phosphate (or glycerone phosphate) from glycolysis is used by the cytosolic enzyme glycerol-3-phosphate dehydrogenase [NAD(+)] to synthesize sn-glycerol 3-phosphate. Second, the mitochondrial outer membrane enzyme glycerol-3-phosphate acyltransferase esterifies an acyl-group to the sn-1 position of sn-glycerol 3-phosphate to form 1-acyl-sn-glycerol 3-phosphate (lysophosphatidic acid or LPA). The next three steps are localized to the endoplasmic reticulum membrane. The enzyme 1-acyl-sn-glycerol-3-phosphate acyltransferase converts LPA into phosphatidic acid (1,2-diacyl-sn-glycerol 3-phosphate) by esterifying an acyl-group to the sn-2 position of the glycerol backbone. Next, magnesium-dependent phosphatidate phosphatase catalyzes the conversion of phosphatidic acid into diacylglycerol. Last, the enzyme diacylglycerol O-acyltransferase synthesizes triacylglycerol from diacylglycerol and a fatty acyl-CoA.

Proteins:
Glycerol-3-phosphate dehydrogenase [NAD(+)], cytoplasmic (Gpd1, P13707); Glycerol-3-phosphate dehydrogenase [NAD(+)], cytoplasmic (Gpd1, Q5DTS5); Glycerol-3-phosphate acyltransferase; 1-acyl-sn-glycerol-3-phosphate acyltransferase

Genes in the diagram:
Gpam, Agpat1, Lpin1, Dgat1

Metabolites:
Coenzyme A; DG(22:1(13Z)/22:2(13Z,16Z)/0:0); Dihydroxyacetone phosphate; Docosadienoyl-CoA; Erucoyl-CoA; Glycerol 3-phosphate; Hydrogen Ion; LysoPA(22:1(13Z)/0:0); NAD; NADH; PA(22:1(13Z)/22:2(13Z,16Z)); Phosphate; TG(22:1(13Z)/22:2(13Z,16Z)/18:3(6Z,9Z,12Z)); Water; γ-Linolenoyl-CoA

Reactions among these elements:
1. Dihydroxyacetone phosphate + NADH => Glycerol 3-phosphate + NAD; catalyst: Glycerol-3-phosphate dehydrogenase [NAD(+)], cytoplasmic (Gpd1)
2. Erucoyl-CoA + Glycerol 3-phosphate => Coenzyme A + LysoPA(22:1(13Z)/0:0); catalyst: Glycerol-3-phosphate acyltransferase (Gpam)
3. LysoPA(22:1(13Z)/0:0) + Docosadienoyl-CoA => Coenzyme A + PA(22:1(13Z)/22:2(13Z,16Z)); catalyst: 1-Acyl-sn-glycerol-3-phosphate acyltransferase (Agpat2)
4. PA(22:1(13Z)/22:2(13Z,16Z)) + Water => DG(22:1(13Z)/22:2(13Z,16Z)/0:0) + Phosphate; catalyst: Phosphatidate phosphatase (Lpin1)
5. DG(22:1(13Z)/22:2(13Z,16Z)/0:0) + γ-Linolenoyl-CoA => TG(22:1(13Z)/22:2(13Z,16Z)/18:3(6Z,9Z,12Z)) + Coenzyme A; catalyst: Diacylglycerol O-acyltransferase

References:
PMID 3027100, PMID 3755721, PMID 3015943, PMID 1721057, PMID 16682971, PMID 16141072, PMID 9299423, PMID 14656967, PMID 15367102, PMID 11792863, PMID 11138012, PMID 9789033